Pathway: Biosynthesis of cofactors - Staphylothermus hellenicus
KEGG pathway shc01240
Organism: Staphylothermus hellenicus (Prokaryotes > Archaea > Thermoproteota > Staphylothermus)
Projected from a reference pathway through KEGG orthologs, so not all of it need apply to this organism.
Class: Pathway map

Pyrimidine ribonucleotide biosynthesis, UMP => UDP/UTP,CDP/CTP (module M00052, complete in this genome)
Step 1: UMP <=> UDP. ATP + UMP <=> ADP + UDP (R00158, EC 2.7.4.22). Catalysed by uridylate kinase: Shell_0016.
Step 2: UDP <=> UTP. ATP + UDP <=> ADP + UTP (R00156, EC 2.7.4.6). Catalysed by nucleoside-diphosphate kinase: Shell_1639.
Step 3: UTP => CTP. ATP + UTP + Ammonia <=> ADP + Orthophosphate + CTP (R00571, EC 6.3.4.2). Catalysed by CTP synthase: Shell_0220. Alternatively: ATP + UTP + L-Glutamine + H2O <=> ADP + Orthophosphate + CTP + L-Glutamate (R00573, EC 6.3.4.2). Catalysed by CTP synthase: Shell_0220.
Step 4: CTP <=> CDP. ATP + CDP <=> ADP + CTP (R00570, EC 2.7.4.6). Catalysed by nucleoside-diphosphate kinase: Shell_1639.

Adenine ribonucleotide biosynthesis, IMP => ADP,ATP (module M00049, complete in this genome)
Step 1: IMP => N6-(1,2-Dicarboxyethyl)-AMP. GTP + IMP + L-Aspartate <=> GDP + Orthophosphate + N6-(1,2-Dicarboxyethyl)-AMP (R01135, EC 6.3.4.4). Catalysed by adenylosuccinate synthase: Shell_0031.
Step 2: N6-(1,2-Dicarboxyethyl)-AMP => AMP. N6-(1,2-Dicarboxyethyl)-AMP <=> Fumarate + AMP (R01083, EC 4.3.2.2). Catalysed by adenylosuccinate lyase: Shell_0029.
Step 3: AMP => ADP. ATP + AMP <=> 2 ADP (R00127, EC 2.7.4.3). Catalysed by adenylate kinase: Shell_0404; adenylate kinase: Shell_0007.
Step 4: ADP => ATP. ATP + NDP <=> ADP + Nucleoside triphosphate (R00331, EC 2.7.4.6). Catalysed by nucleoside-diphosphate kinase: Shell_1639.

Coenzyme A biosynthesis, archaea, 2-oxoisovalerate => 4-phosphopantoate => CoA (module M00914, partly present)
Step 1: 3-Methyl-2-oxobutanoic acid => 2-Dehydropantoate. 5,10-Methylenetetrahydrofolate + 3-Methyl-2-oxobutanoic acid + H2O <=> Tetrahydrofolate + 2-Dehydropantoate (R01226, EC 2.1.2.11). Catalysed by 3-methyl-2-oxobutanoate hydroxymethyltransferase: Shell_1067.
Step 2: 2-Dehydropantoate => (R)-Pantoate. (R)-Pantoate + NADP+ <=> 2-Dehydropantoate + NADPH + H+ (R02472, EC 1.1.1.169). Catalysed by 2-dehydropantoate 2-reductase: Shell_1066.
Step 3: (R)-Pantoate => (R)-4-Phosphopantoate. ATP + (R)-Pantoate <=> ADP + (R)-4-Phosphopantoate (R09378, EC 2.7.1.169). Catalysed by pantoate kinase: Shell_1068.
Step 4: (R)-4-Phosphopantoate => D-4'-Phosphopantothenate. ATP + (R)-4-Phosphopantoate + beta-Alanine <=> AMP + Diphosphate + D-4'-Phosphopantothenate (R09379, EC 6.3.2.36). Catalysed by 4-phosphopantoate---beta-alanine ligase: Shell_1069.
Step 5: D-4'-Phosphopantothenate => (R)-4'-Phosphopantothenoyl-L-cysteine. CTP + D-4'-Phosphopantothenate + L-Cysteine <=> CMP + Diphosphate + (R)-4'-Phosphopantothenoyl-L-cysteine (R04231, EC 6.3.2.5). Catalysed by phosphopantothenoylcysteine decarboxylase / phosphopantothenate---cysteine ligase: Shell_1070.
Step 6: (R)-4'-Phosphopantothenoyl-L-cysteine => Pantetheine 4'-phosphate. (R)-4'-Phosphopantothenoyl-L-cysteine <=> Pantetheine 4'-phosphate + CO2 (R03269, EC 4.1.1.36). Catalysed by phosphopantothenoylcysteine decarboxylase / phosphopantothenate---cysteine ligase: Shell_1070.
Step 7: Pantetheine 4'-phosphate => Dephospho-CoA. Reaction R03035. No gene is listed for this step.
Step 8: Dephospho-CoA => CoA. GTP + Dephospho-CoA <=> GDP + CoA (R12608, EC 2.7.1.237). Catalysed by GTP-dependent dephospho-CoA kinase: Shell_1632.

De novo pyrimidine biosynthesis, glutamine (+ PRPP) => UMP (module M00051, partly present)
Step 1: L-Glutamine => Carbamoyl phosphate. Reaction R00575. No gene is listed for this step.
Step 2: Carbamoyl phosphate => N-Carbamoyl-L-aspartate. Carbamoyl phosphate + L-Aspartate <=> Orthophosphate + N-Carbamoyl-L-aspartate (R01397, EC 2.1.3.2). Catalysed by aspartate carbamoyltransferase catalytic subunit: Shell_0217; aspartate carbamoyltransferase regulatory subunit: Shell_0216.
Step 3: N-Carbamoyl-L-aspartate => (S)-Dihydroorotate. (S)-Dihydroorotate + H2O <=> N-Carbamoyl-L-aspartate (R01993, EC 3.5.2.3). Catalysed by dihydroorotase: Shell_0214.
Step 4: (S)-Dihydroorotate => Orotate. (S)-Dihydroorotate + NAD+ <=> Orotate + H+ + NADH (R01869, EC 1.3.1.14). Catalysed by dihydroorotate dehydrogenase electron transfer subunit: Shell_0215; dihydroorotate dehydrogenase (NAD+) catalytic subunit: Shell_0213.
Step 5: Orotate + 5-Phospho-alpha-D-ribose 1-diphosphate => Orotidine 5'-phosphate. Orotidine 5'-phosphate + Diphosphate <=> Orotate + 5-Phospho-alpha-D-ribose 1-diphosphate (R01870, EC 2.4.2.10). Catalysed by orotate phosphoribosyltransferase: Shell_0218.
Step 6: Orotidine 5'-phosphate => UMP. Orotidine 5'-phosphate <=> UMP + CO2 (R00965, EC 4.1.1.23). Catalysed by orotidine-5'-phosphate decarboxylase: Shell_0219.

Riboflavin biosynthesis, fungi, GTP => riboflavin/FMN/FAD (module M00911, partly present)
Step 1: GTP => 2,5-Diamino-6-(5-phospho-D-ribosylamino)pyrimidin-4(3H)-one. Reaction R00425. No gene is listed for this step.
Step 2: 2,5-Diamino-6-(5-phospho-D-ribosylamino)pyrimidin-4(3H)-one => 2,5-Diamino-6-(5-phospho-D-ribitylamino)pyrimidin-4(3H)-one. 2,5-Diamino-6-(5-phospho-D-ribosylamino)pyrimidin-4(3H)-one + NADH + H+ <=> 2,5-Diamino-6-(5-phospho-D-ribitylamino)pyrimidin-4(3H)-one + NAD+ (R09375, EC 1.1.1.302). Catalysed by 2,5-diamino-6-(ribosylamino)-4(3H)-pyrimidinone 5'-phosphate reductase: Shell_0345. Alternatively: 2,5-Diamino-6-(5-phospho-D-ribosylamino)pyrimidin-4(3H)-one + NADPH + H+ <=> 2,5-Diamino-6-(5-phospho-D-ribitylamino)pyrimidin-4(3H)-one + NADP+ (R09376, EC 1.1.1.302). Catalysed by 2,5-diamino-6-(ribosylamino)-4(3H)-pyrimidinone 5'-phosphate reductase: Shell_0345.
Step 3: 2,5-Diamino-6-(5-phospho-D-ribitylamino)pyrimidin-4(3H)-one => 5-Amino-6-(5'-phospho-D-ribitylamino)uracil. Reaction R09377. No gene is listed for this step.
Step 4: 5-Amino-6-(5'-phospho-D-ribitylamino)uracil => 5-Amino-6-(1-D-ribitylamino)uracil. Reaction R07280. No gene is listed for this step.
Step 5: New starting compound: D-Ribulose 5-phosphate => L-3,4-Dihydroxybutan-2-one 4-phosphate. D-Ribulose 5-phosphate <=> L-3,4-Dihydroxybutan-2-one 4-phosphate + Formate (R07281, EC 4.1.99.12). Catalysed by 3,4-dihydroxy 2-butanone 4-phosphate synthase: Shell_0313.
Step 6: 5-Amino-6-(1-D-ribitylamino)uracil + L-3,4-Dihydroxybutan-2-one 4-phosphate => 6,7-Dimethyl-8-(D-ribityl)lumazine. 5-Amino-6-(1-D-ribitylamino)uracil + L-3,4-Dihydroxybutan-2-one 4-phosphate <=> 6,7-Dimethyl-8-(D-ribityl)lumazine + 2 H2O + Orthophosphate (R04457, EC 2.5.1.78). Catalysed by 6,7-dimethyl-8-ribityllumazine synthase: Shell_0315.
Step 7: 6,7-Dimethyl-8-(D-ribityl)lumazine => Riboflavin. 2 6,7-Dimethyl-8-(D-ribityl)lumazine <=> Riboflavin + 5-Amino-6-(1-D-ribitylamino)uracil (R00066, EC 2.5.1.9). Catalysed by riboflavin synthase: Shell_0314.
Step 8: Riboflavin => FMN. Reaction R00549. No gene is listed for this step.
Step 9: FMN => FAD. Reaction R00161. No gene is listed for this step.

Molybdenum cofactor biosynthesis, GTP => molybdenum cofactor (module M00880, partly present)
Step 1: GTP => (8S)-3',8-Cyclo-7,8-dihydroguanosine 5'-triphosphate. GTP + S-Adenosyl-L-methionine + Reduced acceptor <=> (8S)-3',8-Cyclo-7,8-dihydroguanosine 5'-triphosphate + 5'-Deoxyadenosine + L-Methionine + Acceptor (R09394, EC 4.1.99.22). Catalysed by GTP 3',8-cyclase: Shell_0819.
Step 2: (8S)-3',8-Cyclo-7,8-dihydroguanosine 5'-triphosphate => Precursor Z. Reaction R11372. No gene is listed for this step.
Step 3: Precursor Z => Molybdopterin. Precursor Z + 2 Thiocarboxy-[sulfur-carrier protein] <=> Molybdopterin + 2 Sulfur-carrier protein (R09395, EC 2.8.1.12). Catalysed by molybdopterin synthase catalytic subunit: Shell_0350.
Step 4: Molybdopterin => Adenylated molybdopterin. ATP + Molybdopterin <=> Diphosphate + Adenylated molybdopterin (R09726, EC 2.7.7.75). Catalysed by molybdopterin adenylyltransferase: Shell_0512.
Step 5: Adenylated molybdopterin => Molybdoenzyme molybdenum cofactor. Adenylated molybdopterin + Molybdate <=> Molybdoenzyme molybdenum cofactor + AMP + H2O (R09735, EC 2.10.1.1). Catalysed by molybdopterin molybdotransferase: Shell_0609, Shell_0812, Shell_0831.

Thiamine biosynthesis, archaea, AIR (+ NAD+) => TMP/TPP (module M00896, partly present)
Step 1: Glycine + NAD+ => ADP-5-ethyl-4-methylthiazole-2-carboxylate. NAD+ + Glycine + Hydrogen sulfide <=> Nicotinamide + ADP-5-ethyl-4-methylthiazole-2-carboxylate + 3 H2O (R12026, EC 2.4.2.59). Catalysed by sulfide-dependent adenosine diphosphate thiazole synthase: Shell_0764.
Step 2: ADP-5-ethyl-4-methylthiazole-2-carboxylate => 2-(2-Carboxy-4-methylthiazol-5-yl)ethyl phosphate. Reaction R10711. No gene is listed for this step.
Step 3: New starting compound: Aminoimidazole ribotide => 4-Amino-2-methyl-5-(phosphooxymethyl)pyrimidine. Reaction R03472. No gene is listed for this step.
Step 4: 4-Amino-2-methyl-5-(phosphooxymethyl)pyrimidine => 4-Amino-5-hydroxymethyl-2-methylpyrimidine diphosphate. ATP + 4-Amino-2-methyl-5-(phosphooxymethyl)pyrimidine <=> ADP + 4-Amino-5-hydroxymethyl-2-methylpyrimidine diphosphate (R04509, EC 2.7.4.7). Catalysed by hydroxymethylpyrimidine kinase / phosphomethylpyrimidine kinase / thiamine-phosphate diphosphorylase: Shell_0767.
Step 5: 4-Amino-5-hydroxymethyl-2-methylpyrimidine diphosphate + 2-(2-Carboxy-4-methylthiazol-5-yl)ethyl phosphate => Thiamin monophosphate. 4-Amino-5-hydroxymethyl-2-methylpyrimidine diphosphate + 2-(2-Carboxy-4-methylthiazol-5-yl)ethyl phosphate <=> Thiamin monophosphate + Diphosphate + CO2 (R10712, EC 2.5.1.3). Catalysed by hydroxymethylpyrimidine kinase / phosphomethylpyrimidine kinase / thiamine-phosphate diphosphorylase: Shell_0767.
Step 6: Thiamin monophosphate => Thiamin diphosphate. ATP + Thiamin monophosphate <=> ADP + Thiamin diphosphate (R00617, EC 2.7.4.16). Catalysed by thiamine-monophosphate kinase: Shell_0827.

Further reactions
- L-Glutamate => L-Glutamyl-tRNA(Glu). tRNA(Glu) + L-Glutamate + ATP <=> L-Glutamyl-tRNA(Glu) + Diphosphate + AMP (R05578, EC 6.1.1.17). Catalysed by glutamyl-tRNA synthetase: Shell_1643.
- 3-Ketoglutaryl-[acp] methyl ester => 3-Hydroxyglutaryl-[acp] methyl ester. 3-Ketoglutaryl-[acp] methyl ester + NADPH + H+ <=> 3-Hydroxyglutaryl-[acp] methyl ester + NADP+ (R10116, EC 1.1.1.100). Catalysed by 3-oxoacyl-[acyl-carrier protein] reductase: Shell_0184.
- 3-Ketopimeloyl-[acp] methyl ester => 3-Hydroxypimeloyl-[acp] methyl ester. 3-Ketopimeloyl-[acp] methyl ester + NADPH + H+ <=> 3-Hydroxypimeloyl-[acp] methyl ester + NADP+ (R10120, EC 1.1.1.100). Catalysed by 3-oxoacyl-[acyl-carrier protein] reductase: Shell_0184.
- Adenylyl-[sulfur-carrier protein] => Thiocarboxy-[sulfur-carrier protein]. [Enzyme]-S-sulfanylcysteine + Adenylyl-[sulfur-carrier protein] + Reduced acceptor <=> AMP + Thiocarboxy-[sulfur-carrier protein] + [Enzyme]-cysteine + Acceptor (R07461, EC 2.8.1.4). Catalysed by tRNA uracil 4-sulfurtransferase: Shell_0358.
- 4-Hydroxy-3-polyprenylbenzoate => 2-Polyprenylphenol. 2-Polyprenylphenol + CO2 <=> 4-Hydroxy-3-polyprenylbenzoate (R04985, EC 4.1.1.98). Catalysed by flavin prenyltransferase: Shell_1340.
- Deamino-NAD+ => NAD+. ATP + Deamino-NAD+ + Ammonia <=> AMP + Diphosphate + NAD+ (R00189, EC 6.3.1.5). Catalysed by NAD+ synthase: Shell_1139.
- D-Mannose 1-phosphate => GDP-mannose. GTP + D-Mannose 1-phosphate <=> Diphosphate + GDP-mannose (R00885, EC 2.7.7.13). Catalysed by mannose-1-phosphate guanylyltransferase: Shell_0697.
- L-Tyrosine => Tyramine. L-Tyrosine <=> Tyramine + CO2 (R00736, EC 4.1.1.25). Catalysed by tyrosine decarboxylase / aspartate 1-decarboxylase: Shell_1158.
- L-Aspartate => beta-Alanine. L-Aspartate <=> beta-Alanine + CO2 (R00489, EC 4.1.1.11). Catalysed by tyrosine decarboxylase / aspartate 1-decarboxylase: Shell_1158.
- Tetrahydrofolate => 5,10-Methylenetetrahydrofolate. 5,10-Methylenetetrahydrofolate + Glycine + H2O <=> Tetrahydrofolate + L-Serine (R00945, EC 2.1.2.1). Catalysed by glycine hydroxymethyltransferase: Shell_1356.
- 7,8-Dihydroneopterin 3'-triphosphate => 6-Pyruvoyltetrahydropterin. 7,8-Dihydroneopterin 3'-triphosphate <=> 6-Pyruvoyltetrahydropterin + Triphosphate (R04286, EC 4.2.3.12). Catalysed by 6-pyruvoyltetrahydropterin/6-carboxytetrahydropterin synthase: Shell_1376.
- 4-Methyl-5-(2-phosphooxyethyl)thiazole + 4-Amino-5-hydroxymethyl-2-methylpyrimidine diphosphate => Thiamin monophosphate. 4-Amino-5-hydroxymethyl-2-methylpyrimidine diphosphate + 4-Methyl-5-(2-phosphooxyethyl)thiazole <=> Diphosphate + Thiamin monophosphate (R03223, EC 2.5.1.3). Catalysed by hydroxymethylpyrimidine kinase / phosphomethylpyrimidine kinase / thiamine-phosphate diphosphorylase: Shell_0767.
- NAD+ => NADP+. ATP + NAD+ <=> ADP + NADP+ (R00104, EC 2.7.1.23). Catalysed by NAD+ kinase: Shell_0068.
- 6-Hydroxymethyl-7,8-dihydropterin diphosphate => N-[(7,8-Dihydropterin-6-yl)methyl]-4-(beta-D-ribofuranosyl)aniline 5'-phosphate. 6-Hydroxymethyl-7,8-dihydropterin diphosphate + 4-(beta-D-Ribofuranosyl)aniline 5'-phosphate <=> N-[(7,8-Dihydropterin-6-yl)methyl]-4-(beta-D-ribofuranosyl)aniline 5'-phosphate + Diphosphate (R10339, EC 2.5.1.105). Catalysed by 7,8-dihydropterin-6-yl-methyl-4-(beta-D-ribofuranosyl)aminobenzene 5'-phosphate synthase: Shell_0915, Shell_1303, Shell_1326.
- Thiamine => 5-(2-Hydroxyethyl)-4-methylthiazole + 4-Amino-5-hydroxymethyl-2-methylpyrimidine. Thiamine + H2O <=> 4-Amino-5-hydroxymethyl-2-methylpyrimidine + 5-(2-Hydroxyethyl)-4-methylthiazole + H+ (R02133, EC 3.5.99.2). Catalysed by thiaminase (transcriptional activator TenA): Shell_0762.
- 4-Amino-5-hydroxymethyl-2-methylpyrimidine => 4-Amino-2-methyl-5-(phosphooxymethyl)pyrimidine. ATP + 4-Amino-5-hydroxymethyl-2-methylpyrimidine <=> ADP + 4-Amino-2-methyl-5-(phosphooxymethyl)pyrimidine (R03471, EC 2.7.1.49). Catalysed by hydroxymethylpyrimidine kinase / phosphomethylpyrimidine kinase / thiamine-phosphate diphosphorylase: Shell_0767.
- L-Methionine => S-Adenosyl-L-methionine. Orthophosphate + Diphosphate + S-Adenosyl-L-methionine <=> ATP + L-Methionine + H2O (R00177, EC 2.5.1.6). Catalysed by S-adenosylmethionine synthetase: Shell_1152.
- Nicotinate => Nicotinate D-ribonucleotide. Nicotinate D-ribonucleotide + Diphosphate + ADP + Orthophosphate <=> Nicotinate + 5-Phospho-alpha-D-ribose 1-diphosphate + ATP + H2O + H+ (R01724, EC 6.3.4.21). Catalysed by nicotinate phosphoribosyltransferase: Shell_0347.
- 7,8-Dihydromethanopterin => 5,6,7,8-Tetrahydromethanopterin. 5,6,7,8-Tetrahydromethanopterin + Acceptor <=> 7,8-Dihydromethanopterin + Reduced acceptor (R10802, EC 1.5.99.15). Catalysed by dihydromethanopterin reductase (acceptor): Shell_1373.
- Octanoic acid => [Lipoyl-carrier protein E2]-N6-octanoyl-L-lysine. ATP + Octanoic acid + Lipoyl-carrier protein E2 <=> [Lipoyl-carrier protein E2]-N6-octanoyl-L-lysine + AMP + Diphosphate (R12429, EC 6.3.1.20). Catalysed by lipoate---protein ligase: Shell_0633, Shell_0634.

Modules complete in this genome
- Adenine ribonucleotide biosynthesis, IMP => ADP,ATP (M00049)
- Pyrimidine ribonucleotide biosynthesis, UMP => UDP/UTP,CDP/CTP (M00052)
